Pathway: 2-Oxocarboxylic acid metabolism - Bifidobacterium animalis subsp. lactis ATCC 27673
KEGG pathway banl01210
Organism: Bifidobacterium animalis subsp. lactis ATCC 27673 (Prokaryotes > Bacteria > Actinomycetota > Bifidobacterium)
Derived from the reference map by orthology, which does not show that the pathway is active here.
Class: Pathway map

2-Oxocarboxylic acids, also called 2-oxo acids and alpha-keto acids, are the most elementary set of metabolites that includes pyruvate (2-oxopropanoate), 2-oxobutanoate, oxaloacetate (2-oxosuccinate) and 2-oxoglutarate. This diagram illustrates the architecture of chain extension and modification reaction modules for 2-oxocarboxylic acids. The chain extension module RM001 is a tricarboxylic pathway where acetyl-CoA derived carbon is used to extend the chain length by one. The chain modification modules RM002 (including RM032) and RM033, together with a reductive amination step (RC00006 or RC00036), generate basic and branched-chain amino acids, respectively. The modification module RM030 is used in the biosynthesis of glucosinolates, a class of plant secondary metabolites, for conversion to oxime followed by addition of thio-glucose moiety. Furthermore, the chain extension from 2-oxoadipate to 2-oxosuberate is followed by coenzyme B biosynthesis in methonogenic archaea.

Valine/isoleucine biosynthesis, pyruvate => valine / 2-oxobutanoate => isoleucine (module M00019, complete in this genome):
1. Pyruvate => (S)-2-Acetolactate. (S)-2-Acetolactate + CO2 <=> 2 Pyruvate (R00226, EC 2.2.1.6). Catalysed by acetolactate synthase I/II/III large subunit: BLAC_01400; acetolactate synthase I/III small subunit: ilvH (BLAC_01395).
2. (S)-2-Acetolactate <=> 3-Hydroxy-3-methyl-2-oxobutanoic acid (R05071, EC 1.1.1.86). Catalysed by ketol-acid reductoisomerase: BLAC_00760.
3. 3-Hydroxy-3-methyl-2-oxobutanoic acid => (R)-2,3-Dihydroxy-3-methylbutanoate. (R)-2,3-Dihydroxy-3-methylbutanoate + NADP+ <=> 3-Hydroxy-3-methyl-2-oxobutanoic acid + NADPH + H+ (R04440, EC 1.1.1.86). Catalysed by ketol-acid reductoisomerase: BLAC_00760.
  Alternative to steps 2-3: (S)-2-Acetolactate => (R)-2,3-Dihydroxy-3-methylbutanoate. (R)-2,3-Dihydroxy-3-methylbutanoate + NADP+ <=> (S)-2-Acetolactate + NADPH + H+ (R04439, EC 1.1.1.86). Catalysed by ketol-acid reductoisomerase: BLAC_00760.
4. (R)-2,3-Dihydroxy-3-methylbutanoate => 3-Methyl-2-oxobutanoic acid. (R)-2,3-Dihydroxy-3-methylbutanoate <=> 3-Methyl-2-oxobutanoic acid + H2O (R04441, EC 4.2.1.9). Catalysed by dihydroxy-acid dehydratase: BLAC_03165.
5. 3-Methyl-2-oxobutanoic acid <=> L-Valine. L-Valine + 2-Oxoglutarate <=> 3-Methyl-2-oxobutanoic acid + L-Glutamate (R01214, EC 2.6.1.42). Catalysed by branched-chain amino acid aminotransferase: BLAC_04560.
6. New starting compound: 2-Oxobutanoate => (S)-2-Aceto-2-hydroxybutanoate. Pyruvate + 2-Oxobutanoate <=> (S)-2-Aceto-2-hydroxybutanoate + CO2 (R08648, EC 2.2.1.6). Catalysed by acetolactate synthase I/II/III large subunit: BLAC_01400; acetolactate synthase I/III small subunit: ilvH.
7. (S)-2-Aceto-2-hydroxybutanoate <=> (R)-3-Hydroxy-3-methyl-2-oxopentanoate (R05069, EC 1.1.1.86). Catalysed by ketol-acid reductoisomerase: BLAC_00760.
8. (R)-3-Hydroxy-3-methyl-2-oxopentanoate => (R)-2,3-Dihydroxy-3-methylpentanoate. (R)-2,3-Dihydroxy-3-methylpentanoate + NADP+ <=> (R)-3-Hydroxy-3-methyl-2-oxopentanoate + NADPH + H+ (R05068, EC 1.1.1.86). Catalysed by ketol-acid reductoisomerase: BLAC_00760.
9. (R)-2,3-Dihydroxy-3-methylpentanoate => (S)-3-Methyl-2-oxopentanoic acid. (R)-2,3-Dihydroxy-3-methylpentanoate <=> (S)-3-Methyl-2-oxopentanoic acid + H2O (R05070, EC 4.2.1.9). Catalysed by dihydroxy-acid dehydratase: BLAC_03165.
10. (S)-3-Methyl-2-oxopentanoic acid <=> L-Isoleucine. L-Isoleucine + 2-Oxoglutarate <=> (S)-3-Methyl-2-oxopentanoic acid + L-Glutamate (R02199, EC 2.6.1.42). Catalysed by branched-chain amino acid aminotransferase: BLAC_04560.

Citrate cycle, first carbon oxidation, oxaloacetate => 2-oxoglutarate (module M00010, complete in this genome):
1. Oxaloacetate + Acetyl-CoA => Citrate. Citrate + CoA <=> Acetyl-CoA + H2O + Oxaloacetate (R00351, EC 2.3.3.1). Catalysed by citrate synthase: BLAC_02720.
2. Citrate => Isocitrate. Citrate <=> cis-Aconitate + H2O (R01325, EC 4.2.1.3). Catalysed by aconitate hydratase: BLAC_05710. Then: Isocitrate <=> cis-Aconitate + H2O (R01900, EC 4.2.1.3). Catalysed by aconitate hydratase: BLAC_05710. Alternatively: Citrate <=> Isocitrate (R01324, EC 4.2.1.3). Catalysed by aconitate hydratase: BLAC_05710.
3. Isocitrate => 2-Oxoglutarate. Isocitrate + NADP+ <=> Oxalosuccinate + NADPH + H+ (R01899, EC 1.1.1.42). Catalysed by isocitrate dehydrogenase: BLAC_03915. Then: Oxalosuccinate <=> 2-Oxoglutarate + CO2 (R00268, EC 1.1.1.42). Catalysed by isocitrate dehydrogenase: BLAC_03915. Alternatively: Isocitrate + NADP+ <=> 2-Oxoglutarate + CO2 + NADPH + H+ (R00267, EC 1.1.1.42). Catalysed by isocitrate dehydrogenase: BLAC_03915.

Ornithine biosynthesis, glutamate => ornithine (module M00028, complete in this genome):
1. L-Glutamate => N-Acetyl-L-glutamate. Acetyl-CoA + L-Glutamate <=> CoA + N-Acetyl-L-glutamate (R00259, EC 2.3.1.1). Catalysed by glutamate N-acetyltransferase / amino-acid N-acetyltransferase: argJ (BLAC_03680); N-acetylglutamate synthase: BLAC_04440.
2. N-Acetyl-L-glutamate => N-Acetyl-L-glutamate 5-phosphate. ATP + N-Acetyl-L-glutamate <=> ADP + N-Acetyl-L-glutamate 5-phosphate (R02649, EC 2.7.2.8). Catalysed by acetylglutamate kinase: BLAC_03685.
3. N-Acetyl-L-glutamate 5-phosphate => N-Acetyl-L-glutamate 5-semialdehyde. N-Acetyl-L-glutamate 5-semialdehyde + Orthophosphate + NADP+ <=> N-Acetyl-L-glutamate 5-phosphate + NADPH + H+ (R03443, EC 1.2.1.38). Catalysed by N-acetyl-gamma-glutamyl-phosphate reductase: argC (BLAC_03675).
4. N-Acetyl-L-glutamate 5-semialdehyde => N-Acetylornithine. N-Acetylornithine + 2-Oxoglutarate <=> N-Acetyl-L-glutamate 5-semialdehyde + L-Glutamate (R02283, EC 2.6.1.11). Catalysed by acetylornithine/N-succinyldiaminopimelate aminotransferase: argD (BLAC_03690).
5. N-Acetylornithine => L-Ornithine. N-Acetylornithine + L-Glutamate <=> L-Ornithine + N-Acetyl-L-glutamate (R02282, EC 2.3.1.35). Catalysed by glutamate N-acetyltransferase / amino-acid N-acetyltransferase: argJ.

Leucine biosynthesis, 2-oxoisovalerate => 2-oxoisocaproate (module M00432, complete in this genome):
1. 3-Methyl-2-oxobutanoic acid + Acetyl-CoA => alpha-Isopropylmalate. alpha-Isopropylmalate + CoA <=> Acetyl-CoA + 3-Methyl-2-oxobutanoic acid + H2O (R01213, EC 2.3.3.13). Catalysed by 2-isopropylmalate synthase: BLAC_01125.
2. alpha-Isopropylmalate => (2R,3S)-3-Isopropylmalate. alpha-Isopropylmalate <=> 2-Isopropylmaleate + H2O (R03968, EC 4.2.1.33). Catalysed by 3-isopropylmalate/(R)-2-methylmalate dehydratase large subunit: BLAC_01230; 3-isopropylmalate/(R)-2-methylmalate dehydratase small subunit: leuD (BLAC_01235). Then: (2R,3S)-3-Isopropylmalate <=> 2-Isopropylmaleate + H2O (R04001, EC 4.2.1.33). Catalysed by 3-isopropylmalate/(R)-2-methylmalate dehydratase large subunit: BLAC_01230; 3-isopropylmalate/(R)-2-methylmalate dehydratase small subunit: leuD.
3. (2R,3S)-3-Isopropylmalate => 4-Methyl-2-oxopentanoate. (2R,3S)-3-Isopropylmalate + NAD+ <=> (2S)-2-Isopropyl-3-oxosuccinate + NADH + H+ (R04426, EC 1.1.1.85). Catalysed by 3-isopropylmalate dehydrogenase: BLAC_06820. Then: 4-Methyl-2-oxopentanoate + CO2 <=> (2S)-2-Isopropyl-3-oxosuccinate (R01652). Non-enzymatic.

Isoleucine biosynthesis, pyruvate => 2-oxobutanoate (module M00535, partly present):
1. Pyruvate => (R)-2-Methylmalate. Reaction R07399. No gene is listed for this step.
2. (R)-2-Methylmalate => 2-Methylmaleate. (R)-2-Methylmalate <=> 2-Methylmaleate + H2O (R03896, EC 4.2.1.35). Catalysed by 3-isopropylmalate/(R)-2-methylmalate dehydratase large subunit: BLAC_01230; 3-isopropylmalate/(R)-2-methylmalate dehydratase small subunit: leuD.
3. 2-Methylmaleate => D-erythro-3-Methylmalate. 2-Methylmaleate + H2O <=> D-erythro-3-Methylmalate (R03898, EC 4.2.1.35). Catalysed by 3-isopropylmalate/(R)-2-methylmalate dehydratase large subunit: BLAC_01230; 3-isopropylmalate/(R)-2-methylmalate dehydratase small subunit: leuD.
4. D-erythro-3-Methylmalate => 2-Oxobutanoate. 2-Oxobutanoate + CO2 + NADH + H+ <=> D-erythro-3-Methylmalate + NAD+ (R00994, EC 1.1.1.85). Catalysed by 3-isopropylmalate dehydrogenase: BLAC_06820.

Further reactions:
  L-Aspartate => 4-Phospho-L-aspartate. ATP + L-Aspartate <=> ADP + 4-Phospho-L-aspartate (R00480, EC 2.7.2.4). Catalysed by aspartate kinase: BLAC_01105.
  4-Phospho-L-aspartate => L-Aspartate 4-semialdehyde. L-Aspartate 4-semialdehyde + Orthophosphate + NADP+ <=> 4-Phospho-L-aspartate + NADPH + H+ (R02291, EC 1.2.1.11). Catalysed by aspartate-semialdehyde dehydrogenase: BLAC_01115.
  2-Oxoglutarate <=> L-Glutamate. L-Alanine + 2-Oxoglutarate <=> Pyruvate + L-Glutamate (R00258, EC 2.6.1.2). Catalysed by alanine-synthesizing transaminase: BLAC_03475, BLAC_04310.
  Links 2-Oxoglutarate + L-Phenylalanine and L-Glutamate + Phenylpyruvate. L-Phenylalanine + 2-Oxoglutarate <=> Phenylpyruvate + L-Glutamate (R00694, EC 2.6.1.1). Catalysed by aspartate aminotransferase: BLAC_01545; aspartate aminotransferase: BLAC_01300.
  Links 2-Oxoglutarate + L-Tyrosine and L-Glutamate + 3-(4-Hydroxyphenyl)pyruvate. L-Tyrosine + 2-Oxoglutarate <=> 3-(4-Hydroxyphenyl)pyruvate + L-Glutamate (R00734, EC 2.6.1.1). Catalysed by aspartate aminotransferase: BLAC_01545; aspartate aminotransferase: BLAC_01300.
  2-Oxoglutarate => Succinyl-CoA. 2-Oxoglutarate + CoA + NAD+ <=> Succinyl-CoA + CO2 + NADH + H+ (R08549, EC 1.2.1.105). Catalysed by dihydrolipoyl dehydrogenase: BLAC_03575.
  2-Oxoadipate => Glutaryl-CoA. 2-Oxoadipate + CoA + NAD+ <=> Glutaryl-CoA + CO2 + NADH + H+ (R01933, EC 1.2.1.-). Catalysed by dihydrolipoyl dehydrogenase: BLAC_03575.
  Pyruvate => Acetyl-CoA. Pyruvate + CoA + NAD+ <=> Acetyl-CoA + CO2 + NADH + H+ (R00209, EC 1.2.1.104). Catalysed by dihydrolipoyl dehydrogenase: BLAC_03575.
  3-Methyl-2-oxobutanoic acid => 2-Methylpropanoyl-CoA. 3-Methyl-2-oxobutanoic acid + CoA + NAD+ <=> 2-Methylpropanoyl-CoA + CO2 + NADH + H+ (R01210, EC 1.2.1.25). Catalysed by dihydrolipoyl dehydrogenase: BLAC_03575.
  2-Oxobutanoate <=> (S)-2-Aminobutanoate. (S)-2-Aminobutanoate + 2-Oxoglutarate <=> 2-Oxobutanoate + L-Glutamate (R10991, EC 2.6.1.42). Catalysed by branched-chain amino acid aminotransferase: BLAC_04560.
  (S)-3-Methyl-2-oxopentanoic acid => (S)-2-Methylbutanoyl-CoA. (S)-3-Methyl-2-oxopentanoic acid + CoA + NAD+ <=> (S)-2-Methylbutanoyl-CoA + CO2 + NADH + H+ (R03171, EC 1.2.1.25). Catalysed by dihydrolipoyl dehydrogenase: BLAC_03575.
  Oxaloacetate <=> L-Aspartate. L-Aspartate + 2-Oxoglutarate <=> Oxaloacetate + L-Glutamate (R00355, EC 2.6.1.1). Catalysed by aspartate aminotransferase: BLAC_01545; aspartate aminotransferase: BLAC_01300.
  alpha-Isopropylmalate => (2R,3S)-3-Isopropylmalate. (2R,3S)-3-Isopropylmalate <=> alpha-Isopropylmalate (R10170, EC 4.2.1.33). Catalysed by 3-isopropylmalate/(R)-2-methylmalate dehydratase large subunit: BLAC_01230; 3-isopropylmalate/(R)-2-methylmalate dehydratase small subunit: leuD.
  (2R,3S)-3-Isopropylmalate => 4-Methyl-2-oxopentanoate. (2R,3S)-3-Isopropylmalate + NAD+ <=> 4-Methyl-2-oxopentanoate + CO2 + NADH + H+ (R10052, EC 1.1.1.85). Catalysed by 3-isopropylmalate dehydrogenase: BLAC_06820.
  4-Methyl-2-oxopentanoate <=> L-Leucine. L-Leucine + 2-Oxoglutarate <=> 4-Methyl-2-oxopentanoate + L-Glutamate (R01090, EC 2.6.1.42). Catalysed by branched-chain amino acid aminotransferase: BLAC_04560.
  4-Methyl-2-oxopentanoate => 3-Methylbutanoyl-CoA. 4-Methyl-2-oxopentanoate + CoA + NAD+ <=> 3-Methylbutanoyl-CoA + CO2 + NADH + H+ (R01651, EC 1.2.1.25). Catalysed by dihydrolipoyl dehydrogenase: BLAC_03575.
  2-(2'-Methylthio)ethylmalic acid <=> 3-(2'-Methylthio)ethylmalic acid (R08620, EC 4.2.1.170). Catalysed by 3-isopropylmalate/(R)-2-methylmalate dehydratase large subunit: BLAC_01230.
  Links 2-Oxo-5-methylthiopentanoic acid and Homomethionine. 2-Oxo-5-methylthiopentanoic acid + L-Amino acid <=> Homomethionine + 2-Oxo acid (R08622, EC 2.6.1.-). Catalysed by branched-chain amino acid aminotransferase: BLAC_04560.
  2-(3'-Methylthio)propylmalic acid <=> 3-(3'-Methylthio)propylmalic acid (R08624, EC 4.2.1.170). Catalysed by 3-isopropylmalate/(R)-2-methylmalate dehydratase large subunit: BLAC_01230.
  Links 2-Oxo-6-methylthiohexanoic acid and Dihomomethionine. 2-Oxo-6-methylthiohexanoic acid + L-Amino acid <=> Dihomomethionine + 2-Oxo acid (R08626, EC 2.6.1.-). Catalysed by branched-chain amino acid aminotransferase: BLAC_04560.
  2-(4'-Methylthio)butylmalic acid <=> 3-(4'-Methylthio)butylmalic acid (R08628, EC 4.2.1.170). Catalysed by 3-isopropylmalate/(R)-2-methylmalate dehydratase large subunit: BLAC_01230.
  2-(5'-Methylthio)pentylmalic acid <=> 3-(5'-Methylthio)pentylmalic acid (R08634, EC 4.2.1.170). Catalysed by 3-isopropylmalate/(R)-2-methylmalate dehydratase large subunit: BLAC_01230.
  2-(6'-Methylthio)hexylmalic acid <=> 3-(6'-Methylthio)hexylmalic acid (R08641, EC 4.2.1.170). Catalysed by 3-isopropylmalate/(R)-2-methylmalate dehydratase large subunit: BLAC_01230.
  2-(7'-Methylthio)heptylmalic acid <=> 3-(7'-Methylthio)heptylmalic acid (R08645, EC 4.2.1.170). Catalysed by 3-isopropylmalate/(R)-2-methylmalate dehydratase large subunit: BLAC_01230.

Modules complete in this genome:
  Valine/isoleucine biosynthesis, pyruvate => valine / 2-oxobutanoate => isoleucine (M00019)
  Ornithine biosynthesis, glutamate => ornithine (M00028)
  Citrate cycle, first carbon oxidation, oxaloacetate => 2-oxoglutarate (M00010)
  Leucine biosynthesis, 2-oxoisovalerate => 2-oxoisocaproate (M00432)

Related pathways:
  Citrate cycle (TCA cycle); Arginine biosynthesis; Alanine, aspartate and glutamate metabolism; Glycine, serine and threonine metabolism; Cysteine and methionine metabolism; Valine, leucine and isoleucine biosynthesis; Lysine biosynthesis; Pyruvate metabolism; Propanoate metabolism; Methane metabolism
